AGORA2 Helicobacter pylori Hp A 8: Heme synthesis
Organism: Helicobacter pylori Hp A 8
8 reactions and 8 genes.
Reactions are grouped by the subsystem they have in other AGORA2 strains.

- Fe2+ + Protoporphyrin -> 2 proton + Protoheme in the cytoplasm. Ferrochelatase, Cytosol, encoded by DV54_RS02545.
- L-Glutamate 1-semialdehyde <-> 5-Amino-4-oxopentanoate in the cytoplasm. glutamate-1-semialdehyde aminotransferase (EC 5.4.3.8), encoded by DV54_RS03425.
- 2 5-Amino-4-oxopentanoate -> 2 Water + proton + Porphobilinogen in the cytoplasm. Porphobilinogen Synthase (EC 4.2.1.24), encoded by DV54_RS08290.
- Water + 4 Porphobilinogen -> Hydroxymethylbilane + 4 Ammonium in the cytoplasm. Hydroxymethylbilane Synthase (EC 2.5.1.61, 4.3.1.8), encoded by DV54_RS03085.
- Hydroxymethylbilane -> Water + Uroporphyrinogen III in the cytoplasm. Uroporphyrinogen-Iii Synthase (EC 4.2.1.75), encoded by WP_025444848.1 or DV54_RS07395.
- 4 proton + Uroporphyrinogen III -> 4 Carbon dioxide + Coproporphyrinogen III in the cytoplasm. Uroporphyrinogen Decarboxylase (Uroporphyrinogen Iii) (EC 4.1.1.37), encoded by DV54_RS04760.
- Coproporphyrinogen III + 2 proton + O2 -> 2 Carbon dioxide + 2 Water + Protoporphyrinogen IX in the cytoplasm. Coproporphyrinogen Oxidase (O2 Required) (EC 1.3.3.3), encoded by DV54_RS07405.
- UroporphyrinogenI + 4 proton -> 4 Carbon dioxide + Coproporphyrinogen I in the cytoplasm. uroporphyrinogen decarboxylase (uroporphyrinogen I) (EC 4.1.1.37), encoded by DV54_RS04760.

Genes: DV54_RS07405, DV54_RS02545, DV54_RS03425, DV54_RS03085, DV54_RS08290, WP_025444848.1, DV54_RS07395, DV54_RS04760